Lactobacillus sakei strain FLEC01 (Tjmoutinho/Lactobacillus): Purine metabolism
Organism: Latilactobacillus sakei
54 reactions and 45 genes.
The model file names no subsystems; reactions are grouped by the subsystem or pathway that their identifiers have in BiGG, VMH, KEGG or MetaCyc, so a group may be only a fragment of its pathway.

- H2O + ATP -> ADP + Phosphate + H+ in the cytosol. ATP phosphohydrolase (protein-secreting) (EC 3.6.1.15, 3.6.1.3, 3.6.1.5), encoded by 1599__SBML_DOTESBML_DOT__peg_._146 or 1599__SBML_DOTESBML_DOT__peg_._348.
- H2O + Guanosine 3',5'-bis(diphosphate) -> PPi + GDP in the cytosol. guanosine-3',5'-bis(diphosphate) 3'-diphosphohydrolase (EC 3.1.7.2), encoded by 1599__SBML_DOTESBML_DOT__peg_._744.
- ATP + AMP + H+ <-> 2 ADP in the cytosol. ATP:AMP phosphotransferase (EC 2.7.4.3), encoded by 1599__SBML_DOTESBML_DOT__peg_._1766.
- GTP + trdrd -> H2O + dGTP + trdox in the cytosol. 2'-Deoxyguanosine 5'-triphosphate:oxydized-thioredoxin 2'-oxidoreductase (EC 1.17.4.2), encoded by 1599__SBML_DOTESBML_DOT__peg_._1477.
- ATP + Deoxyguanosine <-> ADP + H+ + dGMP in the cytosol. ATP:deoxyguanosine 5'-phosphotransferase (EC 2.7.1.113), encoded by (1599__SBML_DOTESBML_DOT__peg_._1829 and 1599__SBML_DOTESBML_DOT__peg_._1829) or 1599__SBML_DOTESBML_DOT__peg_._1829.
- ATP + H+ + dGMP <-> ADP + dGDP in the cytosol. ATP:(d)GMP phosphotransferase (EC 2.7.4.12, 2.7.4.8), encoded by 1599__SBML_DOTESBML_DOT__peg_._689 or 1599__SBML_DOTESBML_DOT__peg_._689.
- H2O + Adenosine <-> D-Ribose + Adenine in the cytosol. Adenosine ribohydrolase (EC 3.2.2.1, 3.2.2.7, 3.2.2.8), encoded by 1599__SBML_DOTESBML_DOT__peg_._555.
- H2O + Xanthosine <-> D-Ribose + XAN in the cytosol. Xanthosine ribohydrolase (EC 3.2.2.1, 3.2.2.8), encoded by 1599__SBML_DOTESBML_DOT__peg_._555.
- H2O + Inosine <-> D-Ribose + HYXN in the cytosol. Inosine ribohydrolase (EC 3.2.2.1, 3.2.2.2, 3.2.2.8), encoded by 1599__SBML_DOTESBML_DOT__peg_._555.
- H2O + Guanosine <-> D-Ribose + Guanine in the cytosol. Guanosine ribohydrolase (EC 3.2.2.1, 3.2.2.8), encoded by 1599__SBML_DOTESBML_DOT__peg_._555.
- Phosphate + Guanosine <-> Guanine + Ribose 1-phosphate in the cytosol. guanosine:phosphate alpha-D-ribosyltransferase (EC 2.4.2.1, 2.4.2.15), encoded by 1599__SBML_DOTESBML_DOT__peg_._804.
- PRPP + Guanine -> PPi + H+ + GMP in the cytosol. GMP:diphosphate 5-phospho-alpha-D-ribosyltransferase (EC 2.4.2.22, 2.4.2.7, 2.4.2.8), encoded by 1599__SBML_DOTESBML_DOT__peg_._1608.
- NADPH + 2 H+ + GMP -> NADP + NH3 + IMP in the cytosol. inosine-5'-phosphate:NADP+ oxidoreductase (aminating) (EC 1.6.6.8, 1.7.1.7), encoded by 1599__SBML_DOTESBML_DOT__peg_._499.
- GTP + L-Aspartate + IMP -> Phosphate + GDP + 2 H+ + Adenylosuccinate in the cytosol. IMP:L-aspartate ligase (GDP-forming) (EC 6.3.4.4), encoded by 1599__SBML_DOTESBML_DOT__peg_._64.
- Adenylosuccinate <-> AMP + Fumarate in the cytosol. N6-(1,2-dicarboxyethyl)AMP AMP-lyase (fumarate-forming) (EC 4.3.2.2), encoded by (1599__SBML_DOTESBML_DOT__peg_._1565 or 1599__SBML_DOTESBML_DOT__peg_._660) or (1599__SBML_DOTESBML_DOT__peg_._1565 or 1599__SBML_DOTESBML_DOT__peg_._660).
- SAICAR <-> H+ + Fumarate + AICAR in the cytosol. 1-(5'-Phosphoribosyl)-5-amino-4-(N-succinocarboxamide)-imidazole AMP-lyase (EC 4.3.2.2), encoded by (1599__SBML_DOTESBML_DOT__peg_._1565 or 1599__SBML_DOTESBML_DOT__peg_._660) or (1599__SBML_DOTESBML_DOT__peg_._1565 or 1599__SBML_DOTESBML_DOT__peg_._660).
- 10-Formyltetrahydrofolate + AICAR <-> Tetrahydrofolate + FAICAR in the cytosol. 10-Formyltetrahydrofolate:5'-phosphoribosyl-5-amino-4-imidazolecarboxamide formyltransferase (EC 2.1.2.3), encoded by 1599__SBML_DOTESBML_DOT__peg_._668 and 1599__SBML_DOTESBML_DOT__peg_._668.
- 10-Formyltetrahydrofolate + GAR <-> H+ + Tetrahydrofolate + N-Formyl-GAR in the cytosol. 10-Formyltetrahydrofolate:5'-phosphoribosylglycinamide formyltransferase (EC 2.1.2.2), encoded by 1599__SBML_DOTESBML_DOT__peg_._667 or 1599__SBML_DOTESBML_DOT__peg_._667.
- H2O + ATP + L-Glutamine + N-Formyl-GAR -> ADP + Phosphate + L-Glutamate + H+ + 5'-Phosphoribosylformylglycinamidine in the cytosol. 5'-Phosphoribosylformylglycinamide:L-glutamine amido-ligase (ADP-forming) (EC 6.3.5.3), encoded by 1599__SBML_DOTESBML_DOT__peg_._662 and 1599__SBML_DOTESBML_DOT__peg_._663 and 1599__SBML_DOTESBML_DOT__peg_._664.
- ATP + 5'-Phosphoribosylformylglycinamidine <-> ADP + Phosphate + H+ + AIR in the cytosol. 2-(Formamido)-N1-(5-phosphoribosyl)acetamidine cyclo-ligase (ADP-forming) (EC 6.3.3.1), encoded by 1599__SBML_DOTESBML_DOT__peg_._666 or 1599__SBML_DOTESBML_DOT__peg_._666.
- H2O + IMP <-> FAICAR in the cytosol. IMP 1,2-hydrolase (decyclizing) (EC 2.1.2.3, 3.5.4.10), encoded by 1599__SBML_DOTESBML_DOT__peg_._668 and 1599__SBML_DOTESBML_DOT__peg_._668.
- H2O + NAD + IMP <-> NADH + H+ + XMP in the cytosol. IMP:NAD+ oxidoreductase (EC 1.1.1.205), encoded by 1599__SBML_DOTESBML_DOT__peg_._301.
- H2O + ATP + L-Glutamine + XMP -> PPi + AMP + L-Glutamate + 3 H+ + GMP in the cytosol. Xanthosine-5'-phosphate:L-glutamine amido-ligase (AMP-forming) (EC 6.3.5.2), no gene assigned.
- ATP + H+ + GMP <-> ADP + GDP in the cytosol. ATP:GMP phosphotransferase (EC 2.7.4.8), encoded by 1599__SBML_DOTESBML_DOT__peg_._689 or 1599__SBML_DOTESBML_DOT__peg_._689.
- Phosphate + Deoxyguanosine <-> Guanine + deoxyribose-1-phosphate in the cytosol. Deoxyguanosine:orthophosphate ribosyltransferase (EC 2.4.2.1, 2.4.2.4), encoded by 1599__SBML_DOTESBML_DOT__peg_._804.
- H2O + H+ + Guanine -> NH3 + XAN in the cytosol. Guanine aminohydrolase (EC 3.5.4.3), encoded by 1599__SBML_DOTESBML_DOT__peg_._100.
- PRPP + XAN -> PPi + H+ + XMP in the cytosol. XMP:pyrophosphate phosphoribosyltransferase (EC 2.4.2.22, 2.4.2.8), encoded by 1599__SBML_DOTESBML_DOT__peg_._1608 or 1599__SBML_DOTESBML_DOT__peg_._1567.
- Phosphate + Xanthosine <-> XAN + Ribose 1-phosphate in the cytosol. Xanthosine:orthophosphate ribosyltransferase (EC 2.4.2.-, 2.4.2.1), encoded by 1599__SBML_DOTESBML_DOT__peg_._804.
- Phosphate + Inosine <-> HYXN + Ribose 1-phosphate in the cytosol. inosine:phosphate alpha-D-ribosyltransferase (EC 2.4.2.1, 2.4.2.15), encoded by 1599__SBML_DOTESBML_DOT__peg_._804.
- PRPP + HYXN -> PPi + H+ + IMP in the cytosol. IMP:diphosphate phospho-D-ribosyltransferase (EC 2.4.2.8), encoded by 1599__SBML_DOTESBML_DOT__peg_._1608.
- H2O + H+ + Adenine <-> NH3 + HYXN in the cytosol. Adenine aminohydrolase (EC 3.5.4.2), encoded by 1599__SBML_DOTESBML_DOT__peg_._102 or 1599__SBML_DOTESBML_DOT__peg_._1682.
- Phosphate + Deoxyinosine <-> HYXN + deoxyribose-1-phosphate in the cytosol. Deoxyinosine:orthophosphate ribosyltransferase (EC 2.4.2.1, 2.4.2.4), encoded by 1599__SBML_DOTESBML_DOT__peg_._804.
- Phosphate + Deoxyadenosine <-> Adenine + deoxyribose-1-phosphate in the cytosol. Deoxyadenosine:orthophosphate ribosyltransferase (EC 2.4.2.1), encoded by 1599__SBML_DOTESBML_DOT__peg_._804.
- PRPP + Adenine -> PPi + AMP + H+ in the cytosol. AMP:diphosphate phospho-D-ribosyltransferase (EC 2.4.2.7, 2.4.2.8), encoded by 1599__SBML_DOTESBML_DOT__peg_._1292.
- Phosphate + Adenosine <-> Adenine + Ribose 1-phosphate in the cytosol. Adenosine:phosphate alpha-D-ribosyltransferase (EC 2.4.2.1), encoded by 1599__SBML_DOTESBML_DOT__peg_._804.
- Phosphate + Urate-3-ribonucleoside <-> Urate + Ribose 1-phosphate in the cytosol. urate-3-ribonucleoside:phosphate D-ribosyltransferase (EC 2.4.2.16), encoded by 1599__SBML_DOTESBML_DOT__peg_._808.
- H2O + L-Glutamine + PRPP -> PPi + L-Glutamate + H+ + 5-Phosphoribosylamine in the cytosol. 5-phosphoribosylamine:diphosphate phospho-alpha-D-ribosyltransferase (glutamate-amidating) (EC 2.4.2.14), encoded by 1599__SBML_DOTESBML_DOT__peg_._665.
- ATP + Glycine + 5-Phosphoribosylamine -> ADP + Phosphate + H+ + GAR in the cytosol. 5-Phospho-D-ribosylamine:glycine ligase (ADP-forming) (EC 6.3.4.13), encoded by 1599__SBML_DOTESBML_DOT__peg_._669.
- ATP + L-Aspartate + 5'-Phosphoribosyl-4-carboxy-5-aminoimidazole -> ADP + Phosphate + H+ + SAICAR in the cytosol. 1-(5-Phosphoribosyl)-5-amino-4-carboxyimidazole:L-aspartate ligase (ADP-forming) (EC 6.3.2.6), encoded by 1599__SBML_DOTESBML_DOT__peg_._661 or 1599__SBML_DOTESBML_DOT__peg_._666.
- H2O + ADPribose -> AMP + 2 H+ + ribose-5-phosphate in the cytosol. ADPribose ribophosphohydrolase (EC 3.6.1.-, 3.6.1.13, 3.6.1.21), encoded by 1599__SBML_DOTESBML_DOT__peg_._781.
- H2O + Ureidoglycine <-> NH3 + Ureidoglycolate in the cytosol. Ureidoglycine aminohydrolase (EC 3.5.3.-, 3.5.3.26), encoded by 1599__SBML_DOTESBML_DOT__peg_._70 or 1599__SBML_DOTESBML_DOT__peg_._72.
- ATP + Deoxyadenosine <-> ADP + H+ + dAMP in the cytosol. ATP:deoxyadenosine 5'-phosphotransferase (EC 2.7.1.76), encoded by 1599__SBML_DOTESBML_DOT__peg_._1829 and 1599__SBML_DOTESBML_DOT__peg_._1829.
- ATP + H+ + dAMP <-> ADP + dADP in the cytosol. ATP:dAMP phosphotransferase (EC 2.7.4.11, 2.7.4.3), encoded by 1599__SBML_DOTESBML_DOT__peg_._1766.
- ADP + trdrd -> H2O + dADP + trdox in the cytosol. 2'-Deoxyadenosine 5'-diphosphate:oxidized-thioredoxin 2'-oxidoreductase (EC 1.17.4.1), encoded by (1599__SBML_DOTESBML_DOT__peg_._1930 or 1599__SBML_DOTESBML_DOT__peg_._24) and (1599__SBML_DOTESBML_DOT__peg_._1931 or 1599__SBML_DOTESBML_DOT__peg_._944) and (1599__SBML_DOTESBML_DOT__peg_._1932 or 1599__SBML_DOTESBML_DOT__peg_._1933 or 1599__SBML_DOTESBML_DOT__peg_._943).
- ATP + GTP <-> AMP + 2 H+ + Guanosine 5'-triphosphate,3'-diphosphate in the cytosol. ATP:GTP 3'-diphosphotransferase (EC 2.7.6.5), encoded by 1599__SBML_DOTESBML_DOT__peg_._744 or 1599__SBML_DOTESBML_DOT__peg_._1462.
- ATP + Adenosine <-> ADP + AMP + H+ in the cytosol. ATP:adenosine 5'-phosphotransferase (EC 2.7.1.20, 2.7.1.74), encoded by 1599__SBML_DOTESBML_DOT__peg_._1420.
- GDP + trdrd -> H2O + dGDP + trdox in the cytosol. 2'-Deoxyguanosine 5'-diphosphate:oxidized-thioredoxin 2'-oxidoreductase (EC 1.17.4.1), encoded by (1599__SBML_DOTESBML_DOT__peg_._1930 or 1599__SBML_DOTESBML_DOT__peg_._24) and (1599__SBML_DOTESBML_DOT__peg_._1931 or 1599__SBML_DOTESBML_DOT__peg_._944) and (1599__SBML_DOTESBML_DOT__peg_._1932 or 1599__SBML_DOTESBML_DOT__peg_._1933 or 1599__SBML_DOTESBML_DOT__peg_._943).
- ATP + CO2 + NH3 <-> ADP + 2 H+ + Carbamoylphosphate in the cytosol. ATP:carbamate phosphotransferase (EC 2.7.2.2), encoded by 1599__SBML_DOTESBML_DOT__peg_._396 or 1599__SBML_DOTESBML_DOT__peg_._71.
- H2O + 5-Hydroxyisourate -> H+ + 5-Hydroxy-2-oxo-4-ureido-2,5-dihydro-1H-imidazole-5-carboxylate in the cytosol. 5-Hydroxyisourate amidohydrolase (EC 3.5.2.17), encoded by 1599__SBML_DOTESBML_DOT__peg_._956.
- 5-Hydroxy-2-oxo-4-ureido-2,5-dihydro-1H-imidazole-5-carboxylate -> CO2 + (R)-Allantoin in the cytosol. rxn04457, no gene assigned.
- H2O + H+ + Deoxyadenosine -> NH3 + Deoxyinosine in the cytosol. Deoxyadenosine aminohydrolase (EC 3.5.4.4), encoded by 1599__SBML_DOTESBML_DOT__peg_._100.
- H2O + H+ + Adenosine -> NH3 + Inosine in the cytosol. Adenosine aminohydrolase (EC 3.5.4.4), encoded by 1599__SBML_DOTESBML_DOT__peg_._100.
- ATP + trdrd -> H2O + dATP + trdox in the cytosol. 2'-Deoxyadenosine 5'-triphosphate:oxydized-thioredoxin 2'-oxidoreductase (EC 1.17.4.2), encoded by 1599__SBML_DOTESBML_DOT__peg_._1477.
- H2O + 2 H+ + 5-Ureido-4-imidazole carboxylate <-> CO2 + NH3 + 5-Amino-4-imidazole carboxylate in the cytosol. rxn03323 (EC 3.5.3.-), encoded by 1599__SBML_DOTESBML_DOT__peg_._70 or 1599__SBML_DOTESBML_DOT__peg_._72.

Genes: 1599__SBML_DOTESBML_DOT__peg_._1608, 1599__SBML_DOTESBML_DOT__peg_._146, 1599__SBML_DOTESBML_DOT__peg_._348, 1599__SBML_DOTESBML_DOT__peg_._804, 1599__SBML_DOTESBML_DOT__peg_._1565, 1599__SBML_DOTESBML_DOT__peg_._660, 1599__SBML_DOTESBML_DOT__peg_._744, 1599__SBML_DOTESBML_DOT__peg_._499, 1599__SBML_DOTESBML_DOT__peg_._1766, 1599__SBML_DOTESBML_DOT__peg_._102, 1599__SBML_DOTESBML_DOT__peg_._1682, 1599__SBML_DOTESBML_DOT__peg_._1477, 1599__SBML_DOTESBML_DOT__peg_._1829, 1599__SBML_DOTESBML_DOT__peg_._555, 1599__SBML_DOTESBML_DOT__peg_._1292, 1599__SBML_DOTESBML_DOT__peg_._665, 1599__SBML_DOTESBML_DOT__peg_._64, 1599__SBML_DOTESBML_DOT__peg_._689, 1599__SBML_DOTESBML_DOT__peg_._661, 1599__SBML_DOTESBML_DOT__peg_._666, 1599__SBML_DOTESBML_DOT__peg_._1567, 1599__SBML_DOTESBML_DOT__peg_._668, 1599__SBML_DOTESBML_DOT__peg_._781, 1599__SBML_DOTESBML_DOT__peg_._70, 1599__SBML_DOTESBML_DOT__peg_._72, 1599__SBML_DOTESBML_DOT__peg_._669, 1599__SBML_DOTESBML_DOT__peg_._808, 1599__SBML_DOTESBML_DOT__peg_._1930, 1599__SBML_DOTESBML_DOT__peg_._24, 1599__SBML_DOTESBML_DOT__peg_._1931, 1599__SBML_DOTESBML_DOT__peg_._944, 1599__SBML_DOTESBML_DOT__peg_._1932, 1599__SBML_DOTESBML_DOT__peg_._1933, 1599__SBML_DOTESBML_DOT__peg_._943, 1599__SBML_DOTESBML_DOT__peg_._1462, 1599__SBML_DOTESBML_DOT__peg_._301, 1599__SBML_DOTESBML_DOT__peg_._662, 1599__SBML_DOTESBML_DOT__peg_._663, 1599__SBML_DOTESBML_DOT__peg_._664, 1599__SBML_DOTESBML_DOT__peg_._1420, 1599__SBML_DOTESBML_DOT__peg_._396, 1599__SBML_DOTESBML_DOT__peg_._71, 1599__SBML_DOTESBML_DOT__peg_._956, 1599__SBML_DOTESBML_DOT__peg_._100, 1599__SBML_DOTESBML_DOT__peg_._667